Lactobacillus brevis strain EF (Tjmoutinho/Lactobacillus): Amino sugar and nucleotide sugar metabolism
Organism: Levilactobacillus brevis
14 reactions and 15 genes.
The model file names no subsystems; reactions are grouped by the subsystem or pathway that their identifiers have in BiGG, VMH, KEGG or MetaCyc, so a group may be only a fragment of its pathway.

1. CDP-3,6-dideoxy-D-glucose 2-epimerase, EC 5.1.3.10
   CDPparatose ⇌ CDPtyvelose  (cytosol)
   Genes: 1580__SBML_DOTpSBML_DOT__peg_._996

2. N-Acetyl-D-glucosamine 1-phosphate 1,6-phosphomutase, EC 5.4.2.3
   N-Acetyl-D-glucosamine 6-phosphate ⇌ N-Acetyl-D-glucosamine1-phosphate  (cytosol)
   Genes: 1580__SBML_DOTpSBML_DOT__peg_._446 or 1580__SBML_DOTpSBML_DOT__peg_._977

3. UTP:N-acetyl-alpha-D-glucosamine-1-phosphate uridylyltransferase, EC 2.7.7.23
   UTP + N-Acetyl-D-glucosamine1-phosphate ⇌ PPi + UDP-N-acetylglucosamine  (cytosol)
   Genes: 1580__SBML_DOTpSBML_DOT__peg_._2512 and 1580__SBML_DOTpSBML_DOT__peg_._2512

4. UDP-N-acetyl-D-glucosamine 2-epimerase, EC 3.2.1.183, 5.1.3.14
   H2O + UDP-N-acetylglucosamine → UDP + N-Acetyl-D-mannosamine  (cytosol)
   Genes: 1580__SBML_DOTpSBML_DOT__peg_._996

5. UDP-N-acetyl-D-glucosamine 4-epimerase, EC 5.1.3.2, 5.1.3.7
   UDP-N-acetylglucosamine ⇌ UDP-N-acetyl-D-galactosamine  (cytosol)
   Genes: 1580__SBML_DOTpSBML_DOT__peg_._654 or 1580__SBML_DOTpSBML_DOT__peg_._919

6. UDP-N-acetyl-D-glucosamine 2-epimerase, EC 5.1.3.14
   UDP-N-acetylglucosamine ⇌ UDP-N-acetyl-D-mannosamine  (cytosol)
   Genes: 1580__SBML_DOTpSBML_DOT__peg_._996

7. Phosphoenolpyruvate:UDP-N-acetyl-D-glucosamine 1-carboxyvinyl-transferase, EC 2.5.1.7
   UDP-N-acetylglucosamine + Phosphoenolpyruvate ⇌ Phosphate + UDP-N-acetylglucosamine enolpyruvate  (cytosol)
   Genes: 1580__SBML_DOTpSBML_DOT__peg_._2193 or 1580__SBML_DOTpSBML_DOT__peg_._2491

8. UDP-N-acetylmuramate:NADP+ oxidoreductase, EC 1.1.1.158, 1.3.1.98
   NADP + UDP-MurNAc ⇌ NADPH + H+ + UDP-N-acetylglucosamine enolpyruvate  (cytosol)
   Genes: 1580__SBML_DOTpSBML_DOT__peg_._2303

9. N-Acetyl-D-glucosamine-6-phosphate amidohydrolase, EC 3.5.1.25
   H2O + N-Acetyl-D-glucosamine 6-phosphate ⇌ Acetate + D-Glucosamine phosphate  (cytosol)
   Genes: 1580__SBML_DOTpSBML_DOT__peg_._2443

10. D-glucosamine-6-phosphate aminohydrolase (ketol isomerizing), EC 3.5.99.6
   H2O + D-Glucosamine phosphate → NH3 + D-fructose-6-phosphate  (cytosol)
   Genes: 1580__SBML_DOTpSBML_DOT__peg_._2295

11. D-Glucosamine 1-phosphate 1,6-phosphomutase, EC 5.4.2.10
   D-Glucosamine1-phosphate ⇌ D-Glucosamine phosphate  (cytosol)
   Genes: 1580__SBML_DOTpSBML_DOT__peg_._2298

12. UDP-glucose 4,6-hydro-lyase (UDP-4-dehydro-6-deoxy-D-glucose-forming), EC 4.2.1.76
   UDP-glucose ⇌ H2O + UDP-4-oxo-6-deoxy-D-glucose  (cytosol)
   Genes: 1580__SBML_DOTpSBML_DOT__peg_._2868 or 1580__SBML_DOTpSBML_DOT__peg_._2877

13. Acetyl-CoA:D-glucosamine-1-phosphate N-acetyltransferase, EC 2.3.1.157
   Acetyl-CoA + D-Glucosamine1-phosphate → CoA + H+ + N-Acetyl-D-glucosamine1-phosphate  (cytosol)
   Genes: 1580__SBML_DOTpSBML_DOT__peg_._2512 and 1580__SBML_DOTpSBML_DOT__peg_._2512

14. ATP:D-galacturonate 1-phosphotransferase, EC 2.7.1.44
   ATP + D-Galacturonate ⇌ ADP + H+ + D-Galacturonate 1-phosphate  (cytosol)
   Genes: 1580__SBML_DOTpSBML_DOT__peg_._1932